# Metabolic pathways - Pluralibacter gergoviae (part 9 of 11)
KEGG pathway pge01100
Organism: Pluralibacter gergoviae (Prokaryotes > Bacteria > Enterobacteria > Pluralibacter)
Derived from the reference map by orthology, which does not show that the pathway is active here.

## Further reactions
- Hydroxyproline <=> L-1-Pyrroline-3-hydroxy-5-carboxylate. Hydroxyproline + NAD+ <=> L-1-Pyrroline-3-hydroxy-5-carboxylate + NADH + H+ (R03291, EC 1.5.1.2). Catalysed by pyrroline-5-carboxylate reductase: LG71_23475.
- Hydroxyproline <=> L-1-Pyrroline-3-hydroxy-5-carboxylate. Hydroxyproline + NADP+ <=> L-1-Pyrroline-3-hydroxy-5-carboxylate + NADPH + H+ (R03293, EC 1.5.1.2). Catalysed by pyrroline-5-carboxylate reductase: LG71_23475.
- alpha-D-Ribose 1-phosphate <=> D-Ribose 5-phosphate (R01057, EC 5.4.2.2, 5.4.2.7). Catalysed by phosphoglucomutase: LG71_21505; phosphopentomutase: LG71_12785, LG71_25075, LG71_25320.
- UMP <=> UTP. UTP + H2O <=> UMP + Diphosphate (R00662, EC 3.6.1.9, 3.6.1.-). Catalysed by nucleoside triphosphate diphosphatase: mazG; nucleoside triphosphate pyrophosphatase: LG71_01380; UTP pyrophosphatase: LG71_00750.
- UMP <=> Uridine. UMP + H2O <=> Uridine + Orthophosphate (R00963, EC 3.1.3.5, 3.1.3.-). Catalysed by 5'-nucleotidase: LG71_21610; 5'/3'-nucleotidase: LG71_04045, surE; pyrimidine 5'-nucleotidase: LG71_25120; 5'-nucleotidase / UDP-sugar diphosphatase: ushA.
- UMP <=> Uracil. UMP + Diphosphate <=> Uracil + 5-Phospho-alpha-D-ribose 1-diphosphate (R00966, EC 2.4.2.9). Catalysed by uracil phosphoribosyltransferase: upp (LG71_11095).
- UMP <=> Uridine. UTP + Uridine <=> UDP + UMP (R00967). Catalysed by uridine kinase: LG71_12910.
- UMP <=> Uridine. GTP + Uridine <=> GDP + UMP (R00968, EC 2.7.1.48). Catalysed by uridine kinase: LG71_12910.
- UMP <=> Uridine. ITP + Uridine <=> IDP + UMP (R00970). Catalysed by uridine kinase: LG71_12910.
- UMP <=> Uridine. dGTP + Uridine <=> dGDP + UMP (R01880). Catalysed by uridine kinase: LG71_12910.
- UMP <=> Uridine. dTTP + Uridine <=> dTDP + UMP (R02097). Catalysed by uridine kinase: LG71_12910.
- UMP <=> Uridine. dCTP + Uridine <=> dCDP + UMP (R02327). Catalysed by uridine kinase: LG71_12910.
- UMP <=> Uridine. dUTP + Uridine <=> dUDP + UMP (R02332). Catalysed by uridine kinase: LG71_12910.
- UMP <=> Uracil. UMP + H2O <=> Uracil + D-Ribose 5-phosphate (R12955, EC 3.2.2.10). Catalysed by pyrimidine/purine-5'-nucleotide nucleosidase: LG71_09365.
- Riboflavin <=> FMN. FMN + H2O <=> Riboflavin + Orthophosphate (R00548, EC 3.1.3.102, 3.1.3.2). Catalysed by acid phosphatase (class B): aphA (LG71_05600); acid phosphatase (class A): LG71_18525; FMN hydrolase / 5-amino-6-(5-phospho-D-ribitylamino)uracil phosphatase: LG71_20360; FMN hydrolase / 5-amino-6-(5-phospho-D-ribitylamino)uracil phosphatase: LG71_05040.
- Thiamin diphosphate <=> Thiamin monophosphate. Thiamin diphosphate + H2O <=> Thiamin monophosphate + Orthophosphate (R00615, EC 3.6.1.-). Catalysed by ribosome biogenesis GTPase / thiamine phosphate phosphatase: LG71_06390.
- Thiamin diphosphate <=> Thiamin triphosphate. Thiamin diphosphate + ADP <=> Thiamin triphosphate + AMP (R11319, EC 2.7.4.3). Catalysed by adenylate kinase: adk.
- Inositol 1-phosphate <=> myo-Inositol. Inositol 1-phosphate + H2O <=> myo-Inositol + Orthophosphate (R01185, EC 3.1.3.25). Catalysed by myo-inositol-1(or 4)-monophosphatase: LG71_10885.
- myo-Inositol <=> 2,4,6/3,5-Pentahydroxycyclohexanone. myo-Inositol + NAD+ <=> 2,4,6/3,5-Pentahydroxycyclohexanone + NADH + H+ (R01183, EC 1.1.1.18). Catalysed by myo-inositol 2-dehydrogenase / D-chiro-inositol 1-dehydrogenase: LG71_03810.
- 3D-3,5/4-Trihydroxycyclohexane-1,2-dione <=> 5-Deoxy-D-glucuronate. 3D-3,5/4-Trihydroxycyclohexane-1,2-dione + H2O <=> 5-Deoxy-D-glucuronate (R08603, EC 3.7.1.22). Catalysed by 3D-(3,5/4)-trihydroxycyclohexane-1,2-dione acylhydrolase (decyclizing): LG71_03815.
- 5-Deoxy-D-glucuronate <=> 2-Deoxy-5-keto-D-gluconic acid (R08503, EC 5.3.1.30). Catalysed by 5-deoxy-glucuronate isomerase: LG71_03775.
- Menaquinone <=> Menaquinol. Menaquinone + H+ + NADH <=> Menaquinol + NAD+ (R02964, EC 1.6.5.2). Catalysed by NAD(P)H dehydrogenase (quinone): LG71_26210; NAD(P)H dehydrogenase (quinone): LG71_19290; NAD(P)H dehydrogenase (quinone): LG71_07200.
- 4-Hydroxybenzoate <=> 4-Hydroxybenzaldehyde. 4-Hydroxybenzaldehyde + NAD+ + H2O <=> 4-Hydroxybenzoate + NADH + H+ (R01293, EC 1.2.1.28). Catalysed by benzaldehyde dehydrogenase (NAD): LG71_17515.
- 4-Hydroxybenzoate <=> 3,4-Dihydroxybenzoate. 4-Hydroxybenzoate + Oxygen + NADPH + H+ <=> 3,4-Dihydroxybenzoate + NADP+ + H2O (R01298, EC 1.14.13.2). Catalysed by p-hydroxybenzoate 3-monooxygenase: LG71_25195.
- 2-Polyprenyl-6-methoxyphenol <=> 2-Polyprenyl-6-methoxy-1,4-benzoquinone. 2-Polyprenyl-6-methoxyphenol + Oxygen <=> 2-Polyprenyl-6-methoxy-1,4-benzoquinone + H2O (R08773, EC 1.14.13.-). Catalysed by 2-octaprenyl-6-methoxyphenol hydroxylase: LG71_08765.
- 2-Polyprenyl-6-methoxy-1,4-benzoquinone <=> 2-Polyprenyl-3-methyl-6-methoxy-1,4-benzoquinone. 2-Polyprenyl-6-methoxy-1,4-benzoquinone + S-Adenosyl-L-methionine <=> 2-Polyprenyl-3-methyl-6-methoxy-1,4-benzoquinone + S-Adenosyl-L-homocysteine (R08774). Catalysed by demethylmenaquinone methyltransferase / 2-methoxy-6-polyprenyl-1,4-benzoquinol methylase: ubiE.
- 2-Polyprenyl-3-methyl-6-methoxy-1,4-benzoquinone <=> 2-Polyprenyl-3-methyl-5-hydroxy-6-methoxy-1,4-benzoquinone. 2-Polyprenyl-3-methyl-6-methoxy-1,4-benzoquinone + Reduced acceptor + Oxygen <=> 2-Polyprenyl-3-methyl-5-hydroxy-6-methoxy-1,4-benzoquinone + Acceptor + H2O (R08775, EC 1.14.13.-). Catalysed by 3-demethoxyubiquinol 3-hydroxylase: ubiF.
- Links Ubiquinol and Ubiquinone. 2 Ubiquinol + Oxygen + 4 H+ <=> 2 Ubiquinone + 2 H2O + 4 H+ (R11325, EC 7.1.1.7). Catalysed by cytochrome bd ubiquinol oxidase subunit I: LG71_21245; cytochrome bd ubiquinol oxidase subunit II: LG71_21240.
- Links Ubiquinol and Ubiquinone. 2 Ubiquinol + Oxygen + 8 H+ <=> 2 Ubiquinone + 2 H2O + 8 H+ (R11335, EC 7.1.1.3). Catalysed by cytochrome o ubiquinol oxidase subunit II: LG71_23170; cytochrome o ubiquinol oxidase subunit I: LG71_23175.
- L-Homocysteine <=> L-Methionine. S-Methyl-L-methionine + L-Homocysteine <=> 2 L-Methionine (R11063, EC 2.1.1.10). Catalysed by homocysteine S-methyltransferase: LG71_13760.
- meso-2,6-Diaminoheptanedioate <=> UDP-N-acetylmuramoyl-L-alanyl-gamma-D-glutamyl-meso-2,6-diaminopimelate. ATP + UDP-N-acetylmuramoyl-L-alanyl-D-glutamate + meso-2,6-Diaminoheptanedioate <=> ADP + Orthophosphate + UDP-N-acetylmuramoyl-L-alanyl-gamma-D-glutamyl-meso-2,6-diaminopimelate (R02788, EC 6.3.2.13). Catalysed by UDP-N-acetylmuramoyl-L-alanyl-D-glutamate--2,6-diaminopimelate ligase: murE (LG71_24660).
- UDP-N-acetylmuramoyl-L-alanyl-gamma-D-glutamyl-meso-2,6-diaminopimelate <=> UDP-N-acetylmuramoyl-L-alanyl-D-glutamyl-6-carboxy-L-lysyl-D-alanyl-D-alanine. ATP + UDP-N-acetylmuramoyl-L-alanyl-gamma-D-glutamyl-meso-2,6-diaminopimelate + D-Alanyl-D-alanine <=> ADP + Orthophosphate + UDP-N-acetylmuramoyl-L-alanyl-D-glutamyl-6-carboxy-L-lysyl-D-alanyl-D-alanine (R04617, EC 6.3.2.10). Catalysed by UDP-N-acetylmuramoyl-tripeptide--D-alanyl-D-alanine ligase: murF (LG71_24655).
- UDP-N-acetylmuramoyl-L-alanyl-D-glutamyl-6-carboxy-L-lysyl-D-alanyl-D-alanine <=> Undecaprenyl-diphospho-N-acetylmuramoyl-L-alanyl-D-glutamyl-meso-2,6-diaminopimeloyl-D-alanyl-D-alanine. UDP-N-acetylmuramoyl-L-alanyl-D-glutamyl-6-carboxy-L-lysyl-D-alanyl-D-alanine + di-trans,poly-cis-Undecaprenyl phosphate <=> UMP + Undecaprenyl-diphospho-N-acetylmuramoyl-L-alanyl-D-glutamyl-meso-2,6-diaminopimeloyl-D-alanyl-D-alanine (R05630, EC 2.7.8.13). Catalysed by phospho-N-acetylmuramoyl-pentapeptide-transferase: mraY (LG71_24650).
- Undecaprenyl-diphospho-N-acetylmuramoyl-L-alanyl-D-glutamyl-meso-2,6-diaminopimeloyl-D-alanyl-D-alanine <=> Undecaprenyl-diphospho-N-acetylmuramoyl-(N-acetylglucosamine)-L-alanyl-D-glutamyl-meso-2,6-diaminopimeloyl-D-alanyl-D-alanine. Undecaprenyl-diphospho-N-acetylmuramoyl-L-alanyl-D-glutamyl-meso-2,6-diaminopimeloyl-D-alanyl-D-alanine + UDP-N-acetyl-alpha-D-glucosamine <=> Undecaprenyl-diphospho-N-acetylmuramoyl-(N-acetylglucosamine)-L-alanyl-D-glutamyl-meso-2,6-diaminopimeloyl-D-alanyl-D-alanine + UDP (R05032, EC 2.4.1.227). Catalysed by UDP-N-acetylglucosamine--N-acetylmuramyl-(pentapeptide) pyrophosphoryl-undecaprenol N-acetylglucosamine transferase: murG (LG71_24635).
- UDP-glucose <=> D-Glucose 1-phosphate. UDP-glucose + H2O <=> UMP + D-Glucose 1-phosphate (R00287, EC 3.6.1.9). Catalysed by nucleoside triphosphate diphosphatase: mazG.
- Sucrose <=> D-Glucose + D-Fructose. Sucrose + H2O <=> D-Fructose + D-Glucose (R00801, EC 3.2.1.20, 3.2.1.26). Catalysed by alpha-glucosidase: LG71_20550, LG71_23385; beta-fructofuranosidase: LG71_00290.
- alpha,alpha-Trehalose <=> D-Glucose. alpha,alpha-Trehalose + H2O <=> 2 D-Glucose (R00010, EC 3.2.1.28). Catalysed by alpha,alpha-trehalase: treF (LG71_03270), treA (LG71_14825).
- UDP-glucose <=> alpha,alpha'-Trehalose 6-phosphate. UDP-glucose + alpha-D-Glucose 6-phosphate <=> UDP + alpha,alpha'-Trehalose 6-phosphate (R02737, EC 2.4.1.15). Catalysed by trehalose 6-phosphate synthase: LG71_14255.
- alpha,alpha'-Trehalose 6-phosphate <=> D-Glucose. H2O + alpha,alpha'-Trehalose 6-phosphate <=> D-Glucose + D-Glucose 6-phosphate (R00837, EC 3.2.1.93). Catalysed by trehalose-6-phosphate hydrolase: LG71_00110.
- alpha,alpha'-Trehalose 6-phosphate <=> alpha,alpha-Trehalose. alpha,alpha'-Trehalose 6-phosphate + H2O <=> alpha,alpha-Trehalose + Orthophosphate (R02778, EC 3.1.3.12). Catalysed by trehalose 6-phosphate phosphatase: LG71_14250.
- UDP-glucose <=> Cellulose. UDP-glucose + Cellulose <=> UDP + Cellulose (R02889, EC 2.4.1.12). Catalysed by cellulose synthase (UDP-forming): bcsA (LG71_02345), LG71_25730.
- Cellobiose <=> D-Glucose. Cellobiose + H2O <=> 2 D-Glucose (R00306, EC 3.2.1.21). Catalysed by beta-glucosidase: LG71_05115, LG71_12615, LG71_16535.
- Cellodextrin <=> Cellobiose. Cellodextrin + (n-2) H2O <=> (n-2) D-Glucose + Cellobiose (R02887, EC 3.2.1.21). Catalysed by beta-glucosidase: LG71_05115, LG71_12615, LG71_16535.
- beta-D-Glucoside <=> D-Glucose. beta-D-Glucoside + H2O <=> D-Glucose + ROH (R03527, EC 3.2.1.21). Catalysed by beta-glucosidase: LG71_05115, LG71_12615, LG71_16535.
- D-Glucuronolactone <=> D-Glucarate. D-Glucuronolactone + NAD+ + 2 H2O <=> D-Glucarate + NADH + H+ (R02957, EC 1.2.1.3). Catalysed by aldehyde dehydrogenase (NAD+): LG71_16175.
- L-Gulonate <=> D-Fructuronate. L-Gulonate + NAD+ <=> D-Fructuronate + NADH + H+ (R10848, EC 1.1.1.380). Catalysed by L-gulonate 5-dehydrogenase: LG71_16460.
- 3-Dehydro-L-gulonate <=> 3-Dehydro-L-gulonate 6-phosphate. 3-Dehydro-L-gulonate + ATP <=> 3-Dehydro-L-gulonate 6-phosphate + ADP (R07127, EC 2.7.1.53). Catalysed by L-xylulokinase: LG71_23680.
- L-Xylulose <=> L-Xylulose 5-phosphate. ATP + L-Xylulose <=> ADP + L-Xylulose 5-phosphate (R01901, EC 2.7.1.53). Catalysed by L-xylulokinase: LG71_23680.
- L-Xylulose <=> L-Xylulose 1-phosphate. ATP + L-Xylulose <=> ADP + L-Xylulose 1-phosphate (R01902, EC 2.7.1.5). Catalysed by rhamnulokinase: LG71_04595.
- L-Xylulose 1-phosphate <=> Glycolaldehyde. L-Xylulose 1-phosphate <=> Glycerone phosphate + Glycolaldehyde (R01785, EC 4.1.2.19). Catalysed by rhamnulose-1-phosphate aldolase: LG71_04585.
- L-Arabinose <=> L-Ribulose (R01761, EC 5.3.1.4). Catalysed by L-arabinose isomerase: LG71_24765.
- O-Succinyl-L-homoserine <=> 2-Oxobutanoate. O-Succinyl-L-homoserine + H2O <=> 2-Oxobutanoate + Succinate + Ammonia (R00999, EC 2.5.1.48). Catalysed by cystathionine gamma-synthase: LG71_04695.
- O-Succinyl-L-homoserine <=> L-Homocysteine. O-Succinyl-L-homoserine + Hydrogen sulfide <=> L-Homocysteine + Succinate (R01288, EC 2.5.1.48). Catalysed by cystathionine gamma-synthase: LG71_04695.
- Toluate <=> cis-1,2-Dihydroxy-4-methylcyclohexa-3,5-diene-1-carboxylate. Toluate + Oxygen + NADPH + H+ <=> cis-1,2-Dihydroxy-4-methylcyclohexa-3,5-diene-1-carboxylate + NADP+ (R05291, EC 1.14.12.-). Catalysed by benzoate/toluate 1,2-dioxygenase subunit alpha: LG71_16195; benzoate/toluate 1,2-dioxygenase subunit beta: LG71_16200; benzoate/toluate 1,2-dioxygenase reductase component: LG71_16205.
- cis-1,2-Dihydroxy-4-methylcyclohexa-3,5-diene-1-carboxylate <=> 4-Methylcatechol. cis-1,2-Dihydroxy-4-methylcyclohexa-3,5-diene-1-carboxylate + NADP+ <=> 4-Methylcatechol + CO2 + NADPH + H+ (R05293, EC 1.3.1.67). Catalysed by dihydroxycyclohexadiene carboxylate dehydrogenase: benD.
- Indolepyruvate <=> Indole-3-acetaldehyde. Indolepyruvate <=> Indole-3-acetaldehyde + CO2 (R01974, EC 4.1.1.74). Catalysed by indolepyruvate decarboxylase: LG71_11480.
- Indole-3-acetaldehyde <=> Indole-3-acetate. Indole-3-acetaldehyde + NAD+ + H2O <=> Indole-3-acetate + NADH + H+ (R02678, EC 1.2.1.3). Catalysed by aldehyde dehydrogenase (NAD+): LG71_16175.
- Phenylacetyl-CoA <=> Phenylacetic acid. Phenylacetyl-CoA + H2O <=> Phenylacetic acid + CoA (R09840, EC 3.1.2.-). Catalysed by acyl-CoA thioesterase: LG71_17820.
- 3-Oxoadipyl-CoA <=> 3-Oxoadipate. Succinyl-CoA + 3-Oxoadipate <=> Succinate + 3-Oxoadipyl-CoA (R02990, EC 2.8.3.6). Catalysed by 3-oxoadipate CoA-transferase, alpha subunit: LG71_16090; 3-oxoadipate CoA-transferase, beta subunit: LG71_16095.
- 3,4-Dihydroxyphenylacetaldehyde <=> 3,4-Dihydroxyphenylacetate. 3,4-Dihydroxyphenylacetaldehyde + NAD+ + H2O <=> 3,4-Dihydroxyphenylacetate + NADH + H+ (R03300, EC 1.2.1.39). Catalysed by phenylacetaldehyde dehydrogenase: LG71_17900.
- 3-Hydroxyanthranilate <=> Cinnavalininate. 2 3-Hydroxyanthranilate + 4 Oxygen <=> Cinnavalininate + 2 Superoxide + 2 Hydrogen peroxide + 2 H+ (R02670, EC 1.11.1.21, 1.11.1.6). Catalysed by catalase: katE (LG71_18360); catalase-peroxidase: LG71_04710.
- Nicotinate D-ribonucleotide <=> Nicotinate. Nicotinate D-ribonucleotide + Diphosphate + ADP + Orthophosphate <=> Nicotinate + 5-Phospho-alpha-D-ribose 1-diphosphate + ATP + H2O + H+ (R01724, EC 6.3.4.21). Catalysed by nicotinate phosphoribosyltransferase: LG71_19875.
- Nicotinate <=> Nicotinamide. Nicotinamide + H2O <=> Nicotinate + Ammonia (R01268, EC 3.5.1.19). Catalysed by nicotinamidase/pyrazinamidase: LG71_18550.
- Nicotinate D-ribonucleotide <=> Deamino-NAD+. Deamino-NAD+ + H2O <=> AMP + Nicotinate D-ribonucleotide (R03004, EC 3.6.1.22, 3.6.1.9). Catalysed by NAD+ diphosphatase: nudC (LG71_01810); nucleoside triphosphate diphosphatase: mazG.
- Nicotinate D-ribonucleotide <=> Nicotinate D-ribonucleoside. Nicotinate D-ribonucleotide + H2O <=> Nicotinate D-ribonucleoside + Orthophosphate (R03346, EC 3.1.3.5). Catalysed by 5'-nucleotidase: LG71_21610; 5'/3'-nucleotidase: LG71_04045, surE; 5'-nucleotidase / UDP-sugar diphosphatase: ushA.
- Nicotinate D-ribonucleoside <=> Nicotinate. Nicotinate D-ribonucleoside + Orthophosphate <=> Nicotinate + alpha-D-Ribose 1-phosphate + H+ (R02295, EC 2.4.2.1). Catalysed by purine-nucleoside phosphorylase: deoD.
- NAD+ <=> NADP+. ATP + NAD+ <=> ADP + NADP+ (R00104, EC 2.7.1.23). Catalysed by NAD+ kinase: ppnK (LG71_10370).
- NAD+ <=> NADP+. NADPH + NAD+ <=> NADP+ + NADH (R00112, EC 1.6.1.1). Catalysed by NAD(P) transhydrogenase: LG71_04755.
- NAD+ <=> Nicotinamide. NAD+ + Histone N6-acetyl-L-lysine + H2O <=> Nicotinamide + Histone-L-lysine + O-Acetyl-ADP-ribose + H+ (R10633, EC 2.3.1.286). Catalysed by NAD-dependent protein deacetylase/lipoamidase: LG71_18795.
- NAD+ <=> Nicotinamide. NAD+ + Protein N6-acetyl-L-lysine + H2O <=> Nicotinamide + Protein lysine + O-Acetyl-ADP-ribose + H+ (R10634, EC 2.3.1.286). Catalysed by NAD-dependent protein deacetylase/lipoamidase: LG71_18795.
- NAD+ <=> NADP+. NADPH + NAD+ + H+ <=> NADP+ + NADH + H+ (R13176, EC 7.1.1.1). Catalysed by proton-translocating NAD(P)+ transhydrogenase subunit alpha: pntA (LG71_15980); proton-translocating NAD(P)+ transhydrogenase subunit beta: pntB (LG71_15985).
- dGDP <=> dGTP. dGTP + Pyruvate <=> dGDP + Phosphoenolpyruvate (R01858, EC 2.7.1.40). Catalysed by pyruvate kinase: LG71_14500, LG71_15420.
- dGDP <=> dGMP. ATP + dGMP <=> ADP + dGDP (R02090, EC 2.7.4.8). Catalysed by guanylate kinase: gmk.
- dCDP <=> dCMP. ATP + dCMP <=> ADP + dCDP (R01665, EC 2.7.4.25). Catalysed by CMP/dCMP kinase: cmk.
- L-Alanine <=> L-Aspartate. L-Aspartate <=> L-Alanine + CO2 (R00397, EC 4.1.1.12). Catalysed by aspartate 4-decarboxylase: LG71_16775.
- L-Alanine <=> D-Alanine (R00401, EC 5.1.1.1). Catalysed by alanine racemase: alr (LG71_05570), LG71_18670.
- (1R,6S)-1,6-Dihydroxycyclohexa-2,4-diene-1-carboxylate <=> Benzoate. Benzoate + NADPH + H+ + Oxygen <=> (1R,6S)-1,6-Dihydroxycyclohexa-2,4-diene-1-carboxylate + NADP+ (R05622, EC 1.14.12.10). Catalysed by benzoate/toluate 1,2-dioxygenase subunit alpha: LG71_16195; benzoate/toluate 1,2-dioxygenase subunit beta: LG71_16200; benzoate/toluate 1,2-dioxygenase reductase component: LG71_16205.
- 2,3-Dihydroxytoluene <=> 2-Hydroxy-6-keto-2,4-heptadienoate. 2,3-Dihydroxytoluene + Oxygen <=> 2-Hydroxy-6-keto-2,4-heptadienoate (R04089, EC 1.13.11.2). Catalysed by catechol 2,3-dioxygenase: LG71_12250.
- Formate <=> CO2. Formate + NAD+ <=> H+ + CO2 + NADH (R00519, EC 1.17.1.9). Catalysed by formate dehydrogenase major subunit: LG71_04525, LG71_04530; formate dehydrogenase iron-sulfur subunit: LG71_04520; formate dehydrogenase subunit gamma: LG71_04515.
- Formate <=> Oxalate. Oxalate <=> Formate + CO2 (R00522, EC 4.1.1.2). Catalysed by oxalate decarboxylase: LG71_10540.
- 4-Guanidinobutanoate <=> 4-Aminobutanoate. 4-Guanidinobutanoate + H2O <=> 4-Aminobutanoate + Urea (R01990, EC 3.5.3.7). Catalysed by guanidinobutyrase: LG71_05225.
- L-Arginine <=> D-Arginine (R00567, EC 5.1.1.10). Catalysed by amino-acid racemase: LG71_09075.
- Indole <=> L-Tryptophan. L-Serine + Indole <=> L-Tryptophan + H2O (R00674, EC 4.2.1.20). Catalysed by tryptophan synthase alpha chain: LG71_18300; tryptophan synthase beta chain: LG71_18295.
- 3-Dehydroshikimate <=> Shikimate. Shikimate + PQQ <=> 3-Dehydroshikimate + PQQH2 (R02415, EC 1.1.5.8). Catalysed by quinate dehydrogenase (quinone): LG71_16020.
- Pyridoxal phosphate <=> Pyridoxamine phosphate. Pyridoxamine phosphate + H2O + Oxygen <=> Pyridoxal phosphate + Ammonia + Hydrogen peroxide (R00277, EC 1.4.3.5). Catalysed by pyridoxamine 5'-phosphate oxidase: LG71_15700.
- Pyridoxamine phosphate <=> Pyridoxamine. ATP + Pyridoxamine <=> ADP + Pyridoxamine phosphate (R02493, EC 2.7.1.35). Catalysed by pyridoxine kinase: pdxK.
- D-Glucono-1,5-lactone <=> D-Glucose. D-Glucose + Quinone <=> D-Glucono-1,5-lactone + Hydroquinone (R00305, EC 1.1.5.9). Catalysed by glucose dehydrogenase: LG71_17045.
- D-Glucono-1,5-lactone <=> D-Glucose. D-Glucose + Ubiquinone <=> D-Glucono-1,5-lactone + Ubiquinol (R06620, EC 1.1.5.2). Catalysed by quinoprotein glucose dehydrogenase: LG71_01960, LG71_24405.
- D-Gluconic acid <=> 6-Phospho-D-gluconate. ATP + D-Gluconic acid <=> ADP + 6-Phospho-D-gluconate (R01737, EC 2.7.1.12). Catalysed by gluconokinase: gntK (LG71_01605).
- 2-Dehydro-3-deoxy-D-gluconate <=> (4S)-4,6-Dihydroxy-2,5-dioxohexanoate. 2-Dehydro-3-deoxy-D-gluconate + NAD+ <=> (4S)-4,6-Dihydroxy-2,5-dioxohexanoate + NADH + H+ (R01542, EC 1.1.1.127). Catalysed by 2-dehydro-3-deoxy-D-gluconate 5-dehydrogenase: LG71_09070.
- O-Phospho-L-serine <=> L-Cysteine. O-Phospho-L-serine + Hydrogen sulfide <=> L-Cysteine + Orthophosphate (R07274, EC 2.5.1.47). Catalysed by cysteine synthase: LG71_11345, LG71_23090.
- Thiamine <=> 5-(2-Hydroxyethyl)-4-methylthiazole + 4-Amino-5-hydroxymethyl-2-methylpyrimidine. Thiamine + H2O <=> 4-Amino-5-hydroxymethyl-2-methylpyrimidine + 5-(2-Hydroxyethyl)-4-methylthiazole + H+ (R02133, EC 3.5.99.2). Catalysed by thiaminase (transcriptional activator TenA): LG71_09730, LG71_11395.
- Thiamine <=> Thiamin monophosphate. ATP + Thiamine <=> ADP + Thiamin monophosphate (R02134, EC 2.7.1.89). Catalysed by thiamine kinase: thiK (LG71_18865).
- 4-Amino-5-aminomethyl-2-methylpyrimidine <=> 4-Amino-5-hydroxymethyl-2-methylpyrimidine. 4-Amino-5-aminomethyl-2-methylpyrimidine + H2O <=> 4-Amino-5-hydroxymethyl-2-methylpyrimidine + Ammonia (R09993, EC 3.5.99.2). Catalysed by thiaminase (transcriptional activator TenA): LG71_09730, LG71_11395.
- Thymine <=> Thymidine. Thymidine + Orthophosphate <=> Thymine + 2-Deoxy-D-ribose 1-phosphate (R01570, EC 2.4.2.2, 2.4.2.4). Catalysed by thymidine phosphorylase: LG71_25080; purine/pyrimidine-nucleoside phosphorylase: LG71_23445.
- Thymidine <=> dTMP. ATP + Thymidine <=> ADP + dTMP (R01567, EC 2.7.1.21). Catalysed by thymidine kinase: LG71_15125.
- dTTP <=> dTMP. dTTP + H2O <=> dTMP + Diphosphate (R11323, EC 3.6.1.9, 3.6.1.-). Catalysed by nucleoside triphosphate diphosphatase: mazG; nucleoside triphosphate pyrophosphatase: LG71_01380.
- dTMP <=> Thymine. dTMP + H2O <=> Thymine + 2-Deoxy-D-ribose 1-phosphate (R12956, EC 3.2.2.10). Catalysed by pyrimidine/purine-5'-nucleotide nucleosidase: LG71_09365.
- Thymidine <=> dTMP. dTMP + H2O <=> Thymidine + Orthophosphate (R01569, EC 3.1.3.5, 3.1.3.89, 3.1.3.-). Catalysed by 5'-nucleotidase: LG71_21610; 5'/3'-nucleotidase: LG71_04045, surE; 5'-deoxynucleotidase: LG71_11945; pyrimidine 5'-nucleotidase: LG71_25120; 5'-nucleotidase / UDP-sugar diphosphatase: ushA.
- 7,8-Diaminononanoate <=> 8-Amino-7-(carboxyamino)nonanoate. 7,8-Diaminononanoate + CO2 <=> 8-Amino-7-(carboxyamino)nonanoate (R12933, EC 6.3.3.3). Catalysed by dethiobiotin synthetase: LG71_16385, bioD.
- 3-Hydroxypimeloyl-CoA <=> 3-Oxopimeloyl-CoA. 3-Hydroxypimeloyl-CoA + NAD+ <=> 3-Oxopimeloyl-CoA + NADH + H+ (R05305, EC 1.1.1.35). Catalysed by 3-hydroxyacyl-CoA dehydrogenase / enoyl-CoA hydratase / 3-hydroxybutyryl-CoA epimerase: fadJ; 3-hydroxyacyl-CoA dehydrogenase / enoyl-CoA hydratase / 3-hydroxybutyryl-CoA epimerase / enoyl-CoA isomerase: fadB.
- 3-Oxopimeloyl-CoA <=> Glutaryl-CoA. 3-Oxopimeloyl-CoA + CoA <=> Glutaryl-CoA + Acetyl-CoA (R05586, EC 2.3.1.16). Catalysed by acetyl-CoA acyltransferase: fadA, fadI.
- Biotin <=> Biotinyl-5'-AMP. ATP + Biotin <=> Diphosphate + Biotinyl-5'-AMP (R01074, EC 6.3.4.15). Catalysed by BirA family transcriptional regulator, biotin operon repressor / biotin---[acetyl-CoA-carboxylase] ligase: LG71_02435.
- Biotinyl-5'-AMP <=> Holo-[carboxylase]. Biotinyl-5'-AMP + Apo-[carboxylase] <=> AMP + Holo-[carboxylase] (R05145, EC 6.3.4.15). Catalysed by BirA family transcriptional regulator, biotin operon repressor / biotin---[acetyl-CoA-carboxylase] ligase: LG71_02435.
- (S)-Allantoin <=> (R)(-)-Allantoin (R03925, EC 5.1.99.3). Catalysed by allantoin racemase: LG71_23985.
- Urea <=> HCO3-. Urea + 2 H2O <=> HCO3- + 2 Ammonia (R13420, EC 3.5.1.5). Catalysed by urease subunit alpha: ureC (LG71_00410); urease subunit beta: ureB (LG71_00405); urease subunit gamma: ureA (LG71_00400).
- HCO3- <=> CO2. HCO3- + H+ <=> CO2 + H2O (R10092, EC 4.2.1.1). Catalysed by carbonic anhydrase: LG71_00660, LG71_03865, LG71_24390.
- (S)-Ureidoglycine <=> Glycine. (S)-Ureidoglycine + Glyoxylate <=> Glycine + Oxalureate (R10908, EC 2.6.1.112). Catalysed by (S)-ureidoglycine---glyoxylate transaminase: LG71_23945.
- Starch <=> Dextrin. Starch <=> Dextrin + Maltose (R02112, EC 3.2.1.1). Catalysed by alpha-amylase: malS (LG71_02100), LG71_14080.
- Maltodextrin <=> Maltose. Maltodextrin + H2O <=> Maltose (R11262, EC 3.2.1.1). Catalysed by alpha-amylase: malS, LG71_14080.
- Maltose <=> D-Glucose. Maltose + H2O <=> 2 D-Glucose (R00028, EC 3.2.1.20). Catalysed by alpha-glucosidase: LG71_20550, LG71_23385.
- Maltose <=> D-Glucose. Amylose + n D-Glucose <=> n Maltose (R05196, EC 2.4.1.25). Catalysed by 4-alpha-glucanotransferase: malQ.
- Tetrahydrobiopterin <=> 7,8-Dihydrobiopterin. Tetrahydrobiopterin + NADP+ <=> 7,8-Dihydrobiopterin + NADPH + H+ (R11765, EC 1.5.1.3). Catalysed by dihydrofolate reductase: folA.
- O-Acetyl-L-serine <=> S-Sulfo-L-cysteine. O-Acetyl-L-serine + Thiosulfate <=> S-Sulfo-L-cysteine + Acetate (R03132, EC 2.5.1.144). Catalysed by S-sulfo-L-cysteine synthase (O-acetyl-L-serine-dependent): cysM (LG71_11320).
- Naringenin <=> Naringenin 7-O-beta-D-glucoside. Naringenin 7-O-beta-D-glucoside + H2O <=> Naringenin + beta-D-Glucose (R13081, EC 3.2.1.21). Catalysed by beta-glucosidase: LG71_05115, LG71_12615, LG71_16535.
- Tyramine <=> 4-Hydroxyphenylacetaldehyde. Tyramine + H2O + Oxygen <=> 4-Hydroxyphenylacetaldehyde + Ammonia + Hydrogen peroxide (R02382, EC 1.4.3.21). Catalysed by primary-amine oxidase: tynA.
- 1,3-Diaminopropane <=> 3-Aminopropanal. 1,3-Diaminopropane + Oxygen + H2O <=> 3-Aminopropanal + Ammonia + Hydrogen peroxide (R03139, EC 1.4.3.21). Catalysed by primary-amine oxidase: tynA.
- (S)-4-Hydroxymandelonitrile <=> Dhurrin. Dhurrin + H2O <=> (S)-4-Hydroxymandelonitrile + beta-D-Glucose (R10035, EC 3.2.1.21). Catalysed by beta-glucosidase: LG71_05115, LG71_12615, LG71_16535.
- Reduced FMN <=> FMN. Reduced FMN + NADP+ <=> FMN + NADPH + H+ (R05706, EC 1.5.1.38). Catalysed by FMN reductase: LG71_16540, LG71_19845.
- Reduced FMN <=> Prenylated FMNH2. Dimethylallyl phosphate + Reduced FMN <=> Prenylated FMNH2 + Orthophosphate (R11225, EC 2.5.1.129). Catalysed by flavin prenyltransferase: LG71_08945, LG71_09550, LG71_11695.
- 2-Hydroxyhepta-2,4-dienedioate <=> 2,4-Dihydroxyhept-2-enedioate. 2-Hydroxyhepta-2,4-dienedioate + H2O <=> 2,4-Dihydroxyhept-2-enedioate (R06897, EC 4.2.1.-). Catalysed by 2-oxo-hept-3-ene-1,7-dioate hydratase: LG71_25475.
- 2-Oxohept-3-enedioate <=> 2,4-Dihydroxyhept-2-enedioate. 2-Oxohept-3-enedioate + H2O <=> 2,4-Dihydroxyhept-2-enedioate (R04132, EC 4.2.1.-). Catalysed by 2-oxo-hept-3-ene-1,7-dioate hydratase: LG71_25475.
- L-Ribulose 5-phosphate <=> L-Ribulose. ATP + L-Ribulose <=> ADP + L-Ribulose 5-phosphate (R02439, EC 2.7.1.16). Catalysed by L-ribulokinase: LG71_24760.
- Formaldehyde <=> Formate. Formaldehyde + NAD+ + H2O <=> Formate + NADH + H+ (R00604, EC 1.2.1.46). Catalysed by glutathione-independent formaldehyde dehydrogenase: LG71_16945.
- S-(Hydroxymethyl)glutathione <=> S-Formylglutathione. S-(Hydroxymethyl)glutathione + NAD+ <=> S-Formylglutathione + NADH + H+ (R06983, EC 1.1.1.284). Catalysed by S-(hydroxymethyl)glutathione dehydrogenase / alcohol dehydrogenase: LG71_16010.
- S-Formylglutathione <=> Formate. S-Formylglutathione + H2O <=> Formate + Glutathione (R00527, EC 3.1.2.12). Catalysed by S-formylglutathione hydrolase: LG71_12480.
- Trimethylamine <=> Trimethylamine N-oxide. Trimethylamine + 2 Ferricytochrome c + H2O <=> Trimethylamine N-oxide + 2 Ferrocytochrome c + 2 H+ (R02560, EC 1.7.2.3). Catalysed by trimethylamine-N-oxide reductase (cytochrome c): LG71_07890.
- Molybdoenzyme molybdenum cofactor <=> Guanylyl molybdenum cofactor. Molybdoenzyme molybdenum cofactor + GTP <=> Guanylyl molybdenum cofactor + Diphosphate (R11581, EC 2.7.7.77). Catalysed by molybdenum cofactor guanylyltransferase: mobA (LG71_04410).
- Molybdoenzyme molybdenum cofactor <=> Cytidylyl molybdenum cofactor. Molybdoenzyme molybdenum cofactor + CTP <=> Cytidylyl molybdenum cofactor + Diphosphate (R11582, EC 2.7.7.76). Catalysed by molybdenum cofactor cytidylyltransferase: LG71_00550, LG71_13775.
- Ureidoacrylate <=> Aminoacrylate. Ureidoacrylate + H2O <=> Aminoacrylate + Carbamate (R09980, EC 3.5.1.110). Catalysed by ureidoacrylate peracid hydrolase: LG71_19245.
- Dopamine <=> 3,4-Dihydroxyphenylacetaldehyde. Dopamine + H2O + Oxygen <=> 3,4-Dihydroxyphenylacetaldehyde + Ammonia + Hydrogen peroxide (R04300, EC 1.4.3.21). Catalysed by primary-amine oxidase: tynA.
- 5-Oxoproline <=> L-Glutamate. ATP + 5-Oxoproline + 2 H2O <=> ADP + Orthophosphate + L-Glutamate (R00251, EC 3.5.2.9). Catalysed by 5-oxoprolinase (ATP-hydrolysing) subunit A: LG71_07765; 5-oxoprolinase (ATP-hydrolysing) subunit B: LG71_21310; 5-oxoprolinase (ATP-hydrolysing) subunit C: LG71_21305.
- Propanoate <=> Propanoyl-CoA. ATP + Propanoate + CoA <=> AMP + Diphosphate + Propanoyl-CoA (R00925, EC 6.2.1.1). Catalysed by acetyl-CoA synthetase: LG71_05880.
- Propanoate <=> Propanoyl phosphate. ATP + Propanoate <=> ADP + Propanoyl phosphate (R01353, EC 2.7.2.1). Catalysed by acetate kinase: LG71_11825.
- D-Galactosamine 6-phosphate <=> D-Tagatose 6-phosphate. D-Galactosamine 6-phosphate + H2O <=> D-Tagatose 6-phosphate + Ammonia (R08365, EC 3.5.99.-). Catalysed by D-galactosamine 6-phosphate deaminase/isomerase: LG71_00890.
